# Cardiolipin Biosynthesis CL(22:6(4Z,7Z,10Z,13Z,16Z,19Z)/18:4(6Z,9Z,12Z,15Z)/14:0/20:2(11Z,14Z)) (SMP0245029)

Organism: Homo sapiens
Category: Metabolite Pathway / Metabolic

## Summary
Cardiolipin (CL) is an important component of the inner mitochondrial membrane where it constitutes about 20% of the total lipid composition. It is essential for the optimal function of numerous enzymes that are involved in mitochondrial energy metabolism (Wikipedia). Cardiolipin biosynthesis occurs mainly in the mitochondria, but there also exists an alternative synthesis route for CDP-diacylglycerol that takes place in the endoplasmic reticulum. This second route may supplement this pathway. All membrane-localized enzymes are coloured dark green in the image. First, dihydroxyacetone phosphate (or glycerone phosphate) from glycolysis is used by the cytosolic enzyme glycerol-3-phosphate dehydrogenase [NAD(+)] to synthesize sn-glycerol 3-phosphate. Second, the mitochondrial outer membrane enzyme glycerol-3-phosphate acyltransferase esterifies an acyl-group to the sn-1 position of sn-glycerol 3-phosphate to form 1-acyl-sn-glycerol 3-phosphate (lysophosphatidic acid or LPA). Third, the enzyme 1-acyl-sn-glycerol-3-phosphate acyltransferase converts LPA into phosphatidic acid (PA or 1,2-diacyl-sn-glycerol 3-phosphate) by esterifying an acyl-group to the sn-2 position of the glycerol backbone. PA is then transferred to the inner mitochondrial membrane to continue cardiolipin synthesis. Fourth, magnesium-dependent phosphatidate cytidylyltransferase catalyzes the conversion of PA into CDP-diacylglycerol. Fifth, CDP-diacylglycerol--glycerol-3-phosphate 3-phosphatidyltransferase synthesizes phosphatidylglycerophosphate (PGP). Sixth, phosphatidylglycerophosphatase and protein-tyrosine phosphatase dephosphorylates PGP to form phosphatidylglycerol (PG). Last, cardiolipin synthase catalyzes the synthesis of cardiolipin by transferring a phosphatidyl group from a second CDP-diacylglycerol to PG. It requires a divalent metal cation cofactor.

## Reactions among these elements
1. Dihydroxyacetone phosphate + NADH => Glycerol 3-phosphate + NAD; enzyme: Glycerol-3-phosphate dehydrogenase [NAD(+)], cytoplasmic (GPD1)
2. Docosahexaenoyl-CoA + Glycerol 3-phosphate => Coenzyme A + LysoPA(22:6(4Z,7Z,10Z,13Z,16Z,19Z)/0:0); enzyme: Glycerol-3-phosphate acyltransferase (GPAM)

## Proteins
Glycerol-3-phosphate dehydrogenase [NAD(+)], cytoplasmic (GPD1, P21695); 1-Acyl-sn-glycerol-3-phosphate acyltransferase epsilon (AGPAT5, Q9NUQ2); Phosphatidate cytidylyltransferase 2 (CDS2, O95674); CDP-diacylglycerol--glycerol-3-phosphate 3-phosphatidyltransferase, mitochondrial (PGS1, Q32NB8); Phosphatidylglycerophosphatase and protein-tyrosine phosphatase 1 (PTPMT1, Q8WUK0); Cardiolipin synthase (CRLS1, Q9UJA2); Glycerol-3-phosphate acyltransferase

## Genes in the diagram
GPAM

## Metabolites
Coenzyme A; Cytidine monophosphate; Cytidine triphosphate; Dihydroxyacetone phosphate; Docosahexaenoyl-CoA; Glycerol 3-phosphate; Hydrogen Ion; LysoPA(22:6(4Z,7Z,10Z,13Z,16Z,19Z)/0:0); NAD; NADH; PA(22:6(4Z,7Z,10Z,13Z,16Z,19Z)/18:4(6Z,9Z,12Z,15Z)); PG(16:0/16:0); Phosphate; Pyrophosphate; Stearidonoyl-CoA; Water

## References
PMID 16678169, PMID 21173190, PMID 22409430, PMID 16460752, PMID 24549054, PMID 7772607, PMID 14702039, PMID 17974005